One subsystem of GCA_040096145.1 (dienerlab/2026_strain_course), a genome-scale metabolic model of an organism or community that the file does not name: 3 reactions and 3 genes.

reaction | equation | compartment | EC | gene rule | PMID
dTTP:alpha-D-glucose-1-phosphate thymidylyltransferase | Glucose-1-phosphate + TTP <=> PPi + dTDPglucose | cytosol | 2.7.7.24 | JBBMFH010000001_1_151 | -
dTDPglucose 4,6-hydro-lyase | dTDPglucose => H2O + dTDP-4-oxo-6-deoxy-D-glucose | cytosol | 4.2.1.46 | JBBMFH010000001_1_152 | -
dTDP-4-amino-4,6-dideoxy-D-galactose:2-oxoglutarate aminotransferase | 2-Oxoglutarate + dTDP-4-amino-4,6-dideoxy-D-galactose <=> L-Glutamate + dTDP-4-oxo-6-deoxy-D-glucose | cytosol | 2.6.1.59 | JBBMFH010000018_1_65 | -

Subsystem: dTDP-D-desosamine biosynthesis